One subsystem of Path2Models BMID000000141194, a genome-scale metabolic model of Chlamydia trachomatis serovar L2 (strain 434/Bu / ATCC VR-902B): 21 reactions and 8 genes.
The model assigns no subsystems; reactions are grouped by the KEGG pathway of their KEGG reaction, so a group may be only a fragment of its pathway. Arrows are two-way because the pipeline did not curate directions.

1. 5,10-Methylenetetrahydrofolate:glycine hydroxymethyltransferase, EC 2.1.2.1
   (6R)-5,10-methylenetetrahydrofolate + H2O + glycine ⇌ L-serine + (6S)-5,6,7,8-tetrahydrofolate  (intracellular)
   Genes: CTL0691 or MetaCyc_GJU4_458_MONOMER

2. 5,6,7,8-tetrahydrofolate:NAD+ oxidoreductase, EC 1.5.1.3
   H(+) + NADH(2-) + dihydrofolate(2-) ⇌ (6S)-5,6,7,8-tetrahydrofolate + NAD(+)  (intracellular)
   Genes: CTL0876

3. dihydrofolate:NAD+ oxidoreductase, EC 1.5.1.3
   H(+) + NADH(2-) + folate ⇌ dihydrofolate(2-) + NAD(+)  (intracellular)
   Genes: CTL0876

4. 5,6,7,8-tetrahydrofolate:NADP+ oxidoreductase, EC 1.5.1.3
   H(+) + dihydrofolate(2-) + NADPH ⇌ NADP(+) + (6S)-5,6,7,8-tetrahydrofolate  (intracellular)
   Genes: CTL0876 or MetaCyc_GJU4_645_MONOMER

5. dihydrofolate:NADP+ oxidoreductase, EC 1.5.1.3
   H(+) + NADPH + folate ⇌ dihydrofolate(2-) + NADP(+)  (intracellular)
   Genes: CTL0876

6. 5,10-Methylenetetrahydrofolate:dUMP C-methyltransferase, EC 2.1.1.45
   (6R)-5,10-methylenetetrahydrofolate + dUMP ⇌ dTMP + dihydrofolate(2-)  (intracellular)
   Genes: MetaCyc_GJU4_645_MONOMER

7. 5,10-methylenetetrahydrofolate:NADP+ oxidoreductase, EC 1.5.1.5
   (6R)-5,10-methylenetetrahydrofolate + NADP(+) ⇌ (6R)-5,10-methenyltetrahydrofolate + NADPH  (intracellular)
   Genes: CTL0334 or MetaCyc_GJU4_82_MONOMER

8. 5,10-Methenyltetrahydrofolate 5-hydrolase (decyclizing), EC 3.5.4.9, 6.3.4.3
   H2O + (6R)-5,10-methenyltetrahydrofolate ⇌ H(+) + 10-formyltetrahydrofolate(2-)  (intracellular)
   Genes: CTL0334 or MetaCyc_GJU4_82_MONOMER

9. 10-Formyltetrahydrofolate:L-methionyl-tRNA N-formyltransferase, EC 2.1.2.9
   (6S)-5,6,7,8-tetrahydrofolate + N-formylmethionyl-tRNA(fMet) ⇌ 10-formyltetrahydrofolate(2-) + Met-tRNA(Met)  (intracellular)
   Genes: CTL0792

10. 10-Formyltetrahydrofolate amidohydrolase, EC 3.5.1.10
   H2O + 10-formyltetrahydrofolate(2-) ⇌ H(+) + formate + (6S)-5,6,7,8-tetrahydrofolate  (intracellular)

11. Formate:tetrahydrofolate ligase (ADP-forming), EC 3.5.4.9, 6.3.4.3
   ATP + formate + (6S)-5,6,7,8-tetrahydrofolate ⇌ 10-formyltetrahydrofolate(2-) + ADP + phosphate  (intracellular)

12. 5,6,7,8-tetrahydrofolate:NAD+ oxidoreductase, EC 1.5.1.3
   2 H(+) + 2 NADH(2-) + folate ⇌ (6S)-5,6,7,8-tetrahydrofolate + 2 NAD(+)  (intracellular)
   Genes: CTL0876

13. 5,10-methylenetetrahydrofolate:NAD+ oxidoreductase, EC 1.5.1.15, 1.5.1.5
   (6R)-5,10-methylenetetrahydrofolate + NAD(+) ⇌ NADH(2-) + (6R)-5,10-methenyltetrahydrofolate  (intracellular)
   Genes: CTL0334 or MetaCyc_GJU4_82_MONOMER

14. 5-Formyltetrahydrofolate cyclo-ligase (ADP-forming), EC 6.3.3.2
   H(+) + ATP + 5-Formyltetrahydrofolate ⇌ H(+) + (6R)-5,10-methenyltetrahydrofolate + ADP + phosphate  (intracellular)
   Genes: CTL0017

15. 5-methyltetrahydrofolate:NAD+ oxidoreductase, EC 1.5.1.20
   H(+) + NADH(2-) + (6R)-5,10-methylenetetrahydrofolate ⇌ 5-methyltetrahydrofolate(2-) + NAD(+)  (intracellular)

16. Trimethylsulfonium:tetrahydrofolate N-methyltransferase, EC 2.1.1.19
   H(+) + 5-methyltetrahydrofolate(2-) + dimethyl sulfide ⇌ trimethylsulfonium + (6S)-5,6,7,8-tetrahydrofolate  (intracellular)

17. 5,6,7,8-tetrahydrofolate:NADP+ oxidoreductase, EC 1.5.1.3
   2 H(+) + 2 NADPH + folate ⇌ 2 NADP(+) + (6S)-5,6,7,8-tetrahydrofolate  (intracellular)
   Genes: CTL0876

18. 5,10-Methylenetetrahydrofolate:D-alanine 2-hydroxymethyltransferase, EC 2.1.2.7
   D-alanine zwitterion + (6R)-5,10-methylenetetrahydrofolate + H2O ⇌ 2-methylserine zwitterion + (6S)-5,6,7,8-tetrahydrofolate  (intracellular)
   Genes: CTL0691

19. S-aminomethyldihydrolipoylprotein:(6S)-tetrahydrofolate aminomethyltransferase (ammonia-forming), EC 2.1.2.10
   NH4(+) + dihydrolipoylprotein + (6R)-5,10-methylenetetrahydrofolate ⇌ (6S)-5,6,7,8-tetrahydrofolate + S(8)-aminomethyldihydrolipoylprotein  (intracellular)
   Genes: CTL0691

20. 5-Methyltetrahydrofolate:L-homocysteine S-methyltransferase, EC 2.1.1.13, 2.1.1.14
   L-methionine zwitterion + (6S)-5,6,7,8-tetrahydrofolate ⇌ homocysteine zwitterion + 5-methyltetrahydrofolate(2-)  (intracellular)

21. 5-methyltetrahydrofolate:ferredoxin oxidoreductase, EC 1.5.7.1
   2 H(+) + 2 reduced ferredoxin + (6R)-5,10-methylenetetrahydrofolate ⇌ 2 oxidized ferredoxin + 5-methyltetrahydrofolate(2-)  (intracellular)

Subsystem: One carbon pool by folate